Metabolic pathways - Mesitornis unicolor (brown roatelo) (part 10 of 12)
KEGG pathway mui01100
Organism: Mesitornis unicolor (brown roatelo) (Eukaryotes > Animals > Birds > other Neoaves)
Genes are placed on KEGG's reference pathway by orthology. The organism may not use every step.

## Further reactions
* Raffinose <=> Stachyose. Stachyose + H2O <=> Raffinose + D-Galactose (R03634, EC 3.2.1.22). Catalysed by alpha-galactosidase: GLA.
* 1-Alkyl-2-acylglycerol <=> 1-Alkyl-2-acylglycerophosphoethanolamine. CDP-ethanolamine + 1-Alkyl-2-acylglycerol <=> CMP + 1-Alkyl-2-acylglycerophosphoethanolamine (R06364, EC 2.7.8.1). Catalysed by ethanolaminephosphotransferase: 104537405; choline/ethanolamine phosphotransferase: 104534848.
* sn-Glycerol 3-phosphate <=> Glycerone phosphate. sn-Glycerol 3-phosphate + NAD+ <=> Glycerone phosphate + NADH + H+ (R00842, EC 1.1.1.8). Catalysed by glycerol-3-phosphate dehydrogenase (NAD+): GPD1 (104539793), GPD1L (104541913), 104542126.
* sn-Glycerol 3-phosphate <=> Glycerol. ATP + Glycerol <=> ADP + sn-Glycerol 3-phosphate (R00847, EC 2.7.1.30). Catalysed by glycerol kinase: GK (104538337).
* sn-Glycerol 3-phosphate <=> Glycerone phosphate. sn-Glycerol 3-phosphate + FAD <=> Glycerone phosphate + FADH2 (R00848, EC 1.1.5.3). Catalysed by glycerol-3-phosphate dehydrogenase: GPD2 (104545943).
* Acylglycerone phosphate <=> O-Alkylglycerone phosphate. Acylglycerone phosphate + Long-chain alcohol <=> O-Alkylglycerone phosphate + Long-chain acid anion (R04311, EC 2.5.1.26). Catalysed by alkyldihydroxyacetonephosphate synthase: AGPS (104546337).
* 1-Alkyl-2-acetyl-sn-glycerol <=> 2-Acetyl-1-alkyl-sn-glycero-3-phosphocholine. CDP-choline + 1-Alkyl-2-acetyl-sn-glycerol <=> CMP + 2-Acetyl-1-alkyl-sn-glycero-3-phosphocholine (R04321, EC 2.7.8.2). Catalysed by diacylglycerol cholinephosphotransferase: CHPT1; choline/ethanolamine phosphotransferase: 104534848.
* 2-Acetyl-1-alkyl-sn-glycero-3-phosphocholine <=> 1-Organyl-2-lyso-sn-glycero-3-phosphocholine. Acetyl-CoA + 1-Organyl-2-lyso-sn-glycero-3-phosphocholine <=> CoA + 2-Acetyl-1-alkyl-sn-glycero-3-phosphocholine (R03437, EC 2.3.1.67). Catalysed by lysophosphatidylcholine acyltransferase / lyso-PAF acetyltransferase: LPCAT1 (104545516).
* 1-Organyl-2-lyso-sn-glycero-3-phosphocholine <=> 1-Radyl-2-acyl-sn-glycero-3-phosphocholine. Acyl-CoA + 1-Organyl-2-lyso-sn-glycero-3-phosphocholine <=> CoA + 1-Radyl-2-acyl-sn-glycero-3-phosphocholine (R03438, EC 2.3.1.23). Catalysed by lysophosphatidylcholine acyltransferase / lyso-PAF acetyltransferase: LPCAT1.
* 1-Organyl-2-lyso-sn-glycero-3-phosphocholine <=> 1-Radyl-2-acyl-sn-glycero-3-phosphocholine. 1-Radyl-2-acyl-sn-glycero-3-phosphocholine + H2O <=> 1-Organyl-2-lyso-sn-glycero-3-phosphocholine + Carboxylate (R07387, EC 3.1.1.4). Catalysed by secretory phospholipase A2: PLA2G12A, PLA2G1B, 104538912, PLA2G2E, 104546248, 104546250, 104547393, PLA2G12B; cytosolic phospholipase A2: PLA2G4A, 104539274, PLA2G4F, 104539942, 104539943, 104544273, 104544274, 104544275, PLA2G4B; calcium-independent phospholipase A2: PLA2G6.
* 2-Acetyl-1-alkyl-sn-glycero-3-phosphocholine <=> 1-Organyl-2-lyso-sn-glycero-3-phosphocholine. 2-Acetyl-1-alkyl-sn-glycero-3-phosphocholine + H2O <=> 1-Organyl-2-lyso-sn-glycero-3-phosphocholine + Acetate (R04452, EC 3.1.1.47). Catalysed by platelet-activating factor acetylhydrolase: PLA2G7 (104534155); platelet-activating factor acetylhydrolase IB subunit alpha: PAFAH1B1 (104547299); platelet-activating factor acetylhydrolase IB subunit beta/gamma: PAFAH1B2 (104534744).
* 1,2-Diacyl-sn-glycerol <=> Phosphatidate. ATP + 1,2-Diacyl-sn-glycerol <=> ADP + Phosphatidate (R02240, EC 2.7.1.107). Catalysed by diacylglycerol kinase (ATP): DGKZ (104533773), DGKI (104536444), 104537160, DGKE (104537392), 104544076, DGKD (104548952).
* N-Acetyl-D-glucosamine 6-phosphate <=> D-Glucosamine 6-phosphate. N-Acetyl-D-glucosamine 6-phosphate + H2O <=> D-Glucosamine 6-phosphate + Acetate (R02059, EC 3.5.1.25). Catalysed by N-acetylglucosamine-6-phosphate deacetylase: AMDHD2 (104542689).
* cis-4-Hydroxy-D-proline <=> 1-Pyrroline-4-hydroxy-2-carboxylate. cis-4-Hydroxy-D-proline + Oxygen <=> 1-Pyrroline-4-hydroxy-2-carboxylate + Hydrogen peroxide (R04221, EC 1.4.3.3). Catalysed by D-amino-acid oxidase: DAO.
* 3-(Methylthio)propanoate <=> 1,2-Dihydroxy-5-(methylthio)pent-1-en-3-one. 1,2-Dihydroxy-5-(methylthio)pent-1-en-3-one + Oxygen <=> 3-(Methylthio)propanoate + Formate + CO (R07363, EC 1.13.11.53). Catalysed by 1,2-dihydroxy-3-keto-5-methylthiopentene dioxygenase: ADI1.
* Ethylene oxide <=> Ethylene glycol. Ethylene oxide + H2O <=> Ethylene glycol (R05842, EC 3.3.2.10). Catalysed by soluble epoxide hydrolase / lipid-phosphate phosphatase: EPHX2 (104535955).
* Phytic acid <=> 1-Diphosinositol pentakisphosphate. ATP + Phytic acid <=> ADP + 1-Diphosinositol pentakisphosphate (R05799, EC 2.7.4.24). Catalysed by inositol-hexakisphosphate/diphosphoinositol-pentakisphosphate 1-kinase: PPIP5K2 (104542503), PPIP5K1 (104545452).
* 1-Diphosinositol pentakisphosphate <=> 1D-myo-Inositol 1,5-bis(diphosphate) 2,3,4,6-tetrakisphosphate. ATP + 1-Diphosinositol pentakisphosphate <=> ADP + 1D-myo-Inositol 1,5-bis(diphosphate) 2,3,4,6-tetrakisphosphate (R10548, EC 2.7.4.21). Catalysed by inositol-hexakisphosphate 5-kinase: 104540895, IP6K1 (104542438), IP6K2 (104542505).
* Phytic acid <=> 5-PP-InsP5. ATP + Phytic acid <=> ADP + 5-PP-InsP5 (R09087, EC 2.7.4.21). Catalysed by inositol-hexakisphosphate 5-kinase: 104540895, IP6K1, IP6K2.
* 5-PP-InsP5 <=> 1D-myo-Inositol 1,5-bis(diphosphate) 2,3,4,6-tetrakisphosphate. ATP + 5-PP-InsP5 <=> ADP + 1D-myo-Inositol 1,5-bis(diphosphate) 2,3,4,6-tetrakisphosphate (R08964, EC 2.7.4.24). Catalysed by inositol-hexakisphosphate/diphosphoinositol-pentakisphosphate 1-kinase: PPIP5K2, PPIP5K1.
* Calcidiol <=> Secalciferol. Calcidiol + 2 Reduced adrenal ferredoxin + 2 H+ + Oxygen <=> Secalciferol + 2 Oxidized adrenal ferredoxin + H2O (R09516, EC 1.14.15.16). Catalysed by vitamin D3 24-hydroxylase: 104537354.
* Calcitriol <=> Calcitetrol. Calcitriol + 2 Reduced adrenal ferredoxin + 2 H+ + Oxygen <=> Calcitetrol + 2 Oxidized adrenal ferredoxin + H2O (R09515, EC 1.14.15.16). Catalysed by vitamin D3 24-hydroxylase: 104537354.
* 1-Acylglycerol <=> 1-Acyl-sn-glycerol 3-phosphate. ATP + 1-Acylglycerol <=> ADP + 1-Acyl-sn-glycerol 3-phosphate (R02757, EC 2.7.1.94). Catalysed by acylglycerol kinase: AGK (104534274).
* 1-Acylglycerol <=> 1,2-Diacyl-sn-glycerol. Acyl-CoA + 1-Acylglycerol <=> CoA + 1,2-Diacyl-sn-glycerol (R03755, EC 2.3.1.22). Catalysed by 2-acylglycerol O-acyltransferase 2: MOGAT2 (104536801); 2-acylglycerol O-acyltransferase 1: MOGAT1 (104542296).
* 1-Acylglycerol <=> 1,2-Diacyl-sn-glycerol. 2,3-Dehydroacyl-CoA + 1-Acylglycerol <=> CoA + 1,2-Diacyl-sn-glycerol (R03756, EC 2.3.1.22). Catalysed by 2-acylglycerol O-acyltransferase 2: MOGAT2; 2-acylglycerol O-acyltransferase 1: MOGAT1.
* Lactosylceramide <=> Globotriaosylceramide. H2O + Globotriaosylceramide <=> D-Galactose + Lactosylceramide (R05961, EC 3.2.1.22). Catalysed by alpha-galactosidase: GLA.
* Globotriaosylceramide <=> Globoside. H2O + Globoside <=> N-Acetyl-D-galactosamine + Globotriaosylceramide (R05963, EC 3.2.1.52). Catalysed by hexosaminidase: HEXA, HEXB.
* Globoside <=> Galactosylgloboside. UDP-D-galactose + Globoside <=> UDP + Galactosylgloboside (R05964, EC 2.4.1.-). Catalysed by beta-1,3-galactosyltransferase 5: B3GALT5.
* Galactosylgloboside <=> Monosialylgalactosylgloboside. CMP-N-acetylneuraminate + Galactosylgloboside <=> CMP + Monosialylgalactosylgloboside (R05967, EC 2.4.3.2). Catalysed by beta-galactoside alpha-2,3-sialyltransferase (sialyltransferase 4A): ST3GAL1.
* Globoside <=> IV4-alpha-Gal-Gb4Cer. UDP-D-galactose + Globoside <=> UDP + IV4-alpha-Gal-Gb4Cer (R11376, EC 2.4.1.228). Catalysed by lactosylceramide 4-alpha-galactosyltransferase: A4GALT.
* IV4-alpha-Gal-Gb4Cer <=> NORint. UDP-N-acetyl-D-galactosamine + IV4-alpha-Gal-Gb4Cer <=> UDP + NORint (R11379, EC 2.4.1.79). Catalysed by galactosylgalactosylglucosylceramide beta-D-acetylgalactosaminyltransferase: B3GALNT1.
* NORint <=> NOR2 antigen. UDP-D-galactose + NORint <=> UDP + NOR2 antigen (R11377, EC 2.4.1.228). Catalysed by lactosylceramide 4-alpha-galactosyltransferase: A4GALT.
* GM1 <=> GD1a. CMP-N-acetylneuraminate + GM1 <=> CMP + GD1a (R05942, EC 2.4.3.2). Catalysed by beta-galactoside alpha-2,3-sialyltransferase (sialyltransferase 4A): ST3GAL1.
* GD1a <=> GT1a. CMP-N-acetylneuraminate + GD1a <=> CMP + GT1a (R05943, EC 2.4.3.-). Catalysed by alpha-N-acetyl-neuraminate alpha-2,8-sialyltransferase (sialyltransferase 8E): 104537454, ST8SIA5.
* GM2 <=> GM1. GM1 + H2O <=> GM2 + D-Galactose (R06010, EC 3.2.1.23). Catalysed by beta-galactosidase: 104547980.
* GM3 <=> GM2. GM2 + H2O <=> GM3 + N-Acetyl-D-galactosamine (R06004, EC 3.2.1.52). Catalysed by hexosaminidase: HEXA, HEXB.
* GD1b <=> GT1b. CMP-N-acetylneuraminate + GD1b <=> CMP + GT1b (R05949, EC 2.4.3.2). Catalysed by beta-galactoside alpha-2,3-sialyltransferase (sialyltransferase 4A): ST3GAL1.
* GT1b <=> GQ1b. CMP-N-acetylneuraminate + GT1b <=> CMP + GQ1b (R05950, EC 2.4.99.-). Catalysed by alpha-N-acetyl-neuraminate alpha-2,8-sialyltransferase (sialyltransferase 8E): 104537454, ST8SIA5.
* Choline phosphate <=> Choline. Choline phosphate + H2O <=> Choline + Orthophosphate (R06871, EC 3.1.3.75). Catalysed by phosphoethanolamine/phosphocholine phosphatase: PHOSPHO1 (104535851).
* Phosphatidylethanolamine <=> Phosphatidate. Phosphatidylethanolamine + H2O <=> Ethanolamine + Phosphatidate (R02051, EC 3.1.4.4). Catalysed by phospholipase D1/2: PLD1; phospholipase D3/4: 104533840, PLD3.
* Phosphatidylethanolamine <=> Phosphatidylserine. Phosphatidylethanolamine + L-Serine <=> Phosphatidylserine + Ethanolamine (R07376, EC 2.7.8.29). Catalysed by phosphatidylserine synthase 2: PTDSS2 (104548340).
* CDP-diacylglycerol <=> Phosphatidylglycerophosphate. CDP-diacylglycerol + sn-Glycerol 3-phosphate <=> CMP + Phosphatidylglycerophosphate (R01801, EC 2.7.8.5). Catalysed by CDP-diacylglycerol---glycerol-3-phosphate 3-phosphatidyltransferase: PGS1 (104547033).
* CDP-diacylglycerol + Phosphatidylglycerol <=> Cardiolipin. Phosphatidylglycerol + CDP-diacylglycerol <=> Cardiolipin + CMP (R02030, EC 2.7.8.41). Catalysed by cardiolipin synthase (CMP-forming): CRLS1 (104534607).
* D-Glucose 6-phosphate <=> D-Glucose. ATP + D-Glucose <=> ADP + D-Glucose 6-phosphate (R00299, EC 2.7.1.1). Catalysed by hexokinase: HKDC1, HK1, 104548379.
* D-Glucose 6-phosphate <=> D-Glucose. D-Glucose 6-phosphate + H2O <=> D-Glucose + Orthophosphate (R00303, EC 3.1.3.9). Catalysed by glucose-6-phosphatase: G6PC1, G6PC2.
* D-Glucose 6-phosphate <=> D-Fructose 6-phosphate (R00771, EC 5.3.1.9). Catalysed by glucose-6-phosphate isomerase: GPI.
* D-Ornithine <=> 5-Amino-2-oxopentanoic acid. D-Ornithine + H2O + Oxygen <=> 5-Amino-2-oxopentanoic acid + Ammonia + Hydrogen peroxide (R02457, EC 1.4.3.3). Catalysed by D-amino-acid oxidase: DAO.
* Lactosylceramide <=> Glucosylceramide. Lactosylceramide + H2O <=> Glucosylceramide + D-Galactose (R03355, EC 3.2.1.23). Catalysed by beta-galactosidase: 104547980.
* Asialo-GM1 <=> GM1b. CMP-N-acetylneuraminate + Asialo-GM1 <=> CMP + GM1b (R05957, EC 2.4.3.2). Catalysed by beta-galactoside alpha-2,3-sialyltransferase (sialyltransferase 4A): ST3GAL1.
* GM1b <=> GD1c. CMP-N-acetylneuraminate + GM1b <=> CMP + GD1c (R05958). Catalysed by alpha-N-acetyl-neuraminate alpha-2,8-sialyltransferase (sialyltransferase 8E): 104537454, ST8SIA5.
* Lactosylceramide <=> Lactosylceramide sulfate. 3'-Phosphoadenylyl sulfate + Lactosylceramide <=> Adenosine 3',5'-bisphosphate + Lactosylceramide sulfate (R12960, EC 2.8.2.11). Catalysed by galactosylceramide sulfotransferase: GAL3ST1.
* Lactosylceramide sulfate <=> Gangliotriaosylceramide-II3 sulfate. Gangliotriaosylceramide-II3 sulfate + H2O <=> Lactosylceramide sulfate + N-Acetyl-D-galactosamine (R12963, EC 3.2.1.52). Catalysed by hexosaminidase: HEXA, HEXB.
* Lactosylceramide <=> Lactosylceramide sulfate. Lactosylceramide sulfate + H2O <=> Lactosylceramide + Sulfate (R12961, EC 3.1.6.8). Catalysed by arylsulfatase A: 104537520, 104544942.
* Glutathione <=> Cys-Gly. Glutathione + H2O <=> Cys-Gly + L-Glutamate (R00494, EC 3.4.19.13). Catalysed by gamma-glutamyltranspeptidase / glutathione hydrolase: GGT7 (104533912); gamma-glutamyltranspeptidase / glutathione hydrolase / leukotriene-C4 hydrolase: GGT1 (104536060), GGT5 (104536062).
* Cys-Gly <=> Glycine + L-Cysteine. Cys-Gly + H2O <=> L-Cysteine + Glycine (R00899, EC 3.4.11.1). Catalysed by cytosol aminopeptidase: LAP3 (104533165).
* Glutathione <=> (5-L-Glutamyl)-L-amino acid. Glutathione + L-Amino acid <=> Cys-Gly + (5-L-Glutamyl)-L-amino acid (R01262, EC 2.3.2.2). Catalysed by gamma-glutamyltranspeptidase / glutathione hydrolase: GGT7; gamma-glutamyltranspeptidase / glutathione hydrolase / leukotriene-C4 hydrolase: GGT1, GGT5.
* (5-L-Glutamyl)-L-amino acid <=> 5-Oxoproline. (5-L-Glutamyl)-L-amino acid <=> 5-Oxoproline + L-Amino acid (R03749, EC 4.3.2.9). Catalysed by gamma-glutamylcyclotransferase: GGCT.
* Glutathione <=> R-S-Glutathione. RX + Glutathione <=> Halide + R-S-Glutathione (R03522, EC 2.5.1.18). Catalysed by glutathione S-transferase: 104533632, GSTO1 (104540158), MGST3 (104543236), MGST1 (104543322), MGST2 (104543874), 104545201, 104545202, 104545413, 104547064; prostaglandin-H2 D-isomerase / glutathione transferase: HPGDS (104534401); glutathione S-transferase kappa 1: GSTK1 (104534429); glutathione transferase: LANCL1 (104539289).
* R-S-Glutathione <=> R-S-Cysteinylglycine. R-S-Glutathione + H2O <=> R-S-Cysteinylglycine + L-Glutamate (R03916, EC 2.3.2.2). Catalysed by gamma-glutamyltranspeptidase / glutathione hydrolase: GGT7; gamma-glutamyltranspeptidase / glutathione hydrolase / leukotriene-C4 hydrolase: GGT1, GGT5.
* R-S-Cysteinylglycine <=> S-Substituted L-cysteine. R-S-Cysteinylglycine + H2O <=> S-Substituted L-cysteine + Glycine (R04951, EC 3.4.11.1). Catalysed by cytosol aminopeptidase: LAP3.
* Glutathione disulfide <=> Glutathione. 2 Glutathione + NADP+ <=> Glutathione disulfide + NADPH + H+ (R00115, EC 1.8.1.7). Catalysed by glutathione reductase (NADPH): GSR (104539243).
* Glutathione <=> 5-Oxoproline + Cys-Gly. Glutathione <=> Cys-Gly + 5-Oxoproline (R11861, EC 4.3.2.7). Catalysed by glutathione-specific gamma-glutamylcyclotransferase: CHAC2 (104542388), CHAC1 (104548069).
* Glutathione disulfide <=> Glutathione. Hydrogen peroxide + 2 Glutathione <=> Glutathione disulfide + 2 H2O (R00274, EC 1.11.1.9). Catalysed by glutathione peroxidase: GPX3 (104536230), GPX8 (104538010), 104547543, GPX2 (104548503), GPX7 (104548904).
* Glutathione disulfide <=> Glutathione. Insulin + 2 Glutathione <=> Reduced insulin + Glutathione disulfide (R02824, EC 1.8.4.2). Catalysed by protein-disulfide reductase (glutathione): TXNDC12 (104538624).
* Glutathione disulfide <=> Glutathione. Lipid hydroperoxide + 2 Glutathione <=> Lipid + Glutathione disulfide + 2 H2O (R03167, EC 1.11.1.12). Catalysed by phospholipid-hydroperoxide glutathione peroxidase: GPX4 (104535977).
* Glutathione disulfide <=> Glutathione. Protein dithiol + Glutathione disulfide <=> Protein disulfide + 2 Glutathione (R03915, EC 1.8.4.2). Catalysed by protein-disulfide reductase (glutathione): TXNDC12.
* Glutathione disulfide <=> Glutathione. 2 Glutathione + ROOH <=> Glutathione disulfide + H2O + ROH (R12578, EC 1.11.1.27). Catalysed by peroxiredoxin 6: PRDX6.
* Lc4Cer <=> 3'-isoLM1. CMP-N-acetylneuraminate + Lc4Cer <=> CMP + 3'-isoLM1 (R06153, EC 2.4.3.6). Catalysed by beta-galactoside alpha-2,3-sialyltransferase (sialyltransferase 4C): ST3GAL4 (104539316).
* 3'-isoLM1 <=> Fuc-3'-isoLM1. GDP-L-fucose + 3'-isoLM1 <=> GDP + Fuc-3'-isoLM1 (R06165, EC 2.4.1.65). Catalysed by galactoside 3(4)-fucosyltransferase 3: 104537212.
* IV2Fuc-Lc4Cer <=> IV2Fuc,III4Fuc-Lc4Cer. GDP-L-fucose + IV2Fuc-Lc4Cer <=> GDP + IV2Fuc,III4Fuc-Lc4Cer (R06163, EC 2.4.1.65). Catalysed by galactoside 3(4)-fucosyltransferase 3: 104537212.
* IV2Fuc-Lc4Cer <=> Type IB glycolipid. UDP-D-galactose + IV2Fuc-Lc4Cer <=> UDP + Type IB glycolipid (R06168, EC 2.4.1.37). Catalysed by histo-blood group ABO system transferase: ABO (104538838).
* Type IB glycolipid <=> BLeb glycolipid. GDP-L-fucose + Type IB glycolipid <=> GDP + BLeb glycolipid (R06164, EC 2.4.1.65). Catalysed by galactoside 3(4)-fucosyltransferase 3: 104537212.
* Paragloboside <=> nLc5Cer. UDP-N-acetyl-D-glucosamine + Paragloboside <=> UDP + nLc5Cer (R05975, EC 2.4.1.149). Catalysed by N-acetyllactosaminide beta-1,3-N-acetylglucosaminyltransferase: B3GNT2 (104547014); beta-1,3-N-acetylglucosaminyltransferase 3: 104540502; beta-1,3-N-acetylglucosaminyltransferase 4: B3GNT4 (104544135).
* nLc5Cer <=> nLc6Cer. UDP-D-galactose + nLc5Cer <=> UDP + nLc6Cer (R06033, EC 2.4.1.-). Catalysed by beta-1,4-galactosyltransferase 1: 104538516; beta-1,4-galactosyltransferase 3: B4GALT3; beta-1,4-galactosyltransferase 4: B4GALT4.
* nLc6Cer <=> (Gal)3 (Glc)1 (GlcNAc)3 (Cer)1. UDP-N-acetyl-D-glucosamine + nLc6Cer <=> UDP + G00077 (R06189, EC 2.4.1.150). Catalysed by N-acetyllactosaminide beta-1,6-N-acetylglucosaminyltransferase: GCNT2 (104543602).
* Type II B antigen <=> III3,IV2Fuca,IV3Gala-nLc4-Cer. Type II B antigen + GDP-L-fucose <=> III3,IV2Fuca,IV3Gala-nLc4-Cer + GDP (R13174, EC 2.4.1.65). Catalysed by galactoside 3(4)-fucosyltransferase 3: 104537212.
* IV2Fuc-nLc4Cer <=> Type II B antigen. UDP-D-galactose + IV2Fuc-nLc4Cer <=> UDP + Type II B antigen (R06029, EC 2.4.1.37). Catalysed by histo-blood group ABO system transferase: ABO.
* IV2Fuc-nLc4Cer <=> III3,IV2Fuc-nLc4Cer. GDP-L-fucose + IV2Fuc-nLc4Cer <=> GDP + III3,IV2Fuc-nLc4Cer (R06095, EC 2.4.1.152, 2.4.1.65). Catalysed by galactoside 3(4)-fucosyltransferase 3: 104537212; 4-galactosyl-N-acetylglucosaminide 3-alpha-L-fucosyltransferase: FUT9 (104545473).
* Paragloboside <=> III3Fuc-nLc4Cer. GDP-L-fucose + Paragloboside <=> GDP + III3Fuc-nLc4Cer (R06025, EC 2.4.1.152, 2.4.1.65). Catalysed by galactoside 3(4)-fucosyltransferase 3: 104537212; 4-galactosyl-N-acetylglucosaminide 3-alpha-L-fucosyltransferase: FUT9.
* Paragloboside <=> IV4Gala-nLc4-Cer. UDP-D-galactose + Paragloboside <=> UDP + IV4Gala-nLc4-Cer (R11375, EC 2.4.1.228). Catalysed by lactosylceramide 4-alpha-galactosyltransferase: A4GALT.
* Paragloboside <=> PX2. UDP-N-acetyl-D-galactosamine + Paragloboside <=> UDP + PX2 (R11378, EC 2.4.1.79). Catalysed by galactosylgalactosylglucosylceramide beta-D-acetylgalactosaminyltransferase: B3GALNT1.
* Dolichyl diphosphate <=> Dolichyl phosphate. Dolichyl diphosphate + H2O <=> Dolichyl phosphate + Orthophosphate (R01004, EC 3.6.1.43). Catalysed by dolichyldiphosphatase: DOLPP1 (104534667).
* Peptide <=> L-Proline. Peptide + H2O <=> L-Proline + Peptide (R00135, EC 3.4.11.5). Catalysed by cytosol aminopeptidase: LAP3.
* Pyridoxal <=> Pyridoxal phosphate. Pyridoxal phosphate + H2O <=> Pyridoxal + Orthophosphate (R00173, EC 3.1.3.74). Catalysed by pyridoxal phosphate phosphatase PHOSPHO2: PHOSPHO2.
* P1,P3-Bis(5'-adenosyl) triphosphate <=> ADP. P1,P3-Bis(5'-adenosyl) triphosphate + H2O <=> ADP + AMP (R00187, EC 3.6.1.29). Catalysed by ectonucleotide pyrophosphatase/phosphodiesterase family member 4: ENPP4 (104533544).
* 4-Hydroxy-2-oxoglutarate <=> Glyoxylate. 4-Hydroxy-2-oxoglutarate <=> Pyruvate + Glyoxylate (R00470, EC 4.1.3.16). Catalysed by 4-hydroxy-2-oxoglutarate aldolase: HOGA1.
* L-Asparagine <=> L-Aspartate. L-Asparagine + H2O <=> L-Aspartate + Ammonia (R00485, EC 3.5.1.1). Catalysed by L-asparaginase / beta-aspartyl-peptidase: ASRGL1 (104547583).
* L-Asparagine <=> L-Aspartate. ATP + L-Aspartate + L-Glutamine + H2O <=> AMP + Diphosphate + L-Asparagine + L-Glutamate (R00578, EC 6.3.5.4). Catalysed by asparagine synthase (glutamine-hydrolysing): ASNS (104537294).
* ITP <=> IDP. ITP + H2O <=> IDP + Orthophosphate (R00719, EC 3.6.1.5). Catalysed by apyrase: 104533508, ENTPD3, 104546651, ENTPD1.
* IDP <=> IMP. IDP + H2O <=> IMP + Orthophosphate (R00961, EC 3.6.1.5, 3.6.1.6). Catalysed by apyrase: 104533508, ENTPD3, 104546651, ENTPD1; ectonucleoside triphosphate diphosphohydrolase 5/6: ENTPD6, ENTPD5; ectonucleoside triphosphate diphosphohydrolase 4: ENTPD4.
* ITP <=> IMP. ITP + H2O <=> IMP + Diphosphate (R00720, EC 3.6.1.66). Catalysed by XTP/dITP diphosphohydrolase: ITPA.
* ITP <=> IDP. ATP + IDP <=> ADP + ITP (R00722, EC 2.7.4.6). Catalysed by nucleoside-diphosphate kinase: 104533655, 104535076, 104535315, NME4, NME7, NME3; adenylate/nucleoside-diphosphate kinase: 104548195.
* Ethanol <=> Acetaldehyde. Ethanol + NADP+ <=> Acetaldehyde + NADPH + H+ (R00746, EC 1.1.1.2). Catalysed by alcohol dehydrogenase (NADP+): AKR1A1.
* Ethanol <=> Acetaldehyde. Ethanol + NAD+ <=> Acetaldehyde + NADH + H+ (R00754, EC 1.1.1.1). Catalysed by S-(hydroxymethyl)glutathione dehydrogenase / alcohol dehydrogenase: ADH5; alcohol dehydrogenase 1/7: 104543141.
* D-Sorbitol <=> D-Fructose. D-Sorbitol + NAD+ <=> D-Fructose + NADH + H+ (R00875, EC 1.1.1.14). Catalysed by L-iditol 2-dehydrogenase: SORD.
* P1,P4-Bis(5'-uridyl) tetraphosphate <=> UTP. P1,P4-Bis(5'-uridyl) tetraphosphate + H2O <=> UTP + UMP (R00969, EC 3.6.1.17). Catalysed by bis(5'-nucleosidyl)-tetraphosphatase: NUDT2.
* Dolichyl phosphate D-mannose <=> GDP-mannose + Dolichyl phosphate. GDP-mannose + Dolichyl phosphate <=> GDP + Dolichyl phosphate D-mannose (R01009, EC 2.4.1.83). Catalysed by dolichol phosphate-mannose biosynthesis regulatory protein: DPM2.
* D-Ribose <=> D-Ribose 5-phosphate. ATP + D-Ribose <=> ADP + D-Ribose 5-phosphate (R01051, EC 2.7.1.15). Catalysed by ribokinase: RBKS (104539097).
* ADP-ribose <=> D-Ribose 5-phosphate. ADP-ribose + H2O <=> AMP + D-Ribose 5-phosphate (R01054, EC 3.6.1.13, 3.6.1.53). Catalysed by manganese-dependent ADP-ribose/CDP-alcohol diphosphatase: ADPRM (104534111); ADP-ribose diphosphatase / 8-oxo-dGDP phosphatase / ADP-D-ribose pyrophosphorylase: 104544361.
* Histamine <=> L-Histidine. L-Histidine <=> Histamine + CO2 (R01167, EC 4.1.1.22). Catalysed by histidine decarboxylase: HDC (104548919).
* P1,P4-Bis(5'-guanosyl) tetraphosphate <=> GTP. P1,P4-Bis(5'-guanosyl) tetraphosphate + H2O <=> GTP + GMP (R01232, EC 3.6.1.17). Catalysed by bis(5'-nucleosidyl)-tetraphosphatase: NUDT2.
* 2-Oxosuccinamate <=> Oxaloacetate. 2-Oxosuccinamate + H2O <=> Oxaloacetate + Ammonia (R00348, EC 3.5.1.3). Catalysed by omega-amidase: NIT2.
* Acyl-[acyl-carrier protein] <=> trans-2,3-Dehydroacyl-[acyl-carrier protein]. Acyl-[acyl-carrier protein] + NADP+ <=> trans-2,3-Dehydroacyl-[acyl-carrier protein] + NADPH + H+ (R01404, EC 1.3.1.-). Catalysed by fatty acid synthase, animal type: FASN; mitochondrial enoyl-[acyl-carrier protein] reductase / trans-2-enoyl-CoA reductase: MECR.
* D-Xylose <=> Xylitol. Xylitol + NADP+ <=> D-Xylose + NADPH + H+ (R01431, EC 1.1.1.21). Catalysed by aldehyde reductase: AKR1E2, 104547424, 104548230, 104548231, 104548232.
* Cob(I)alamin <=> Cobamide coenzyme. ATP + Cob(I)alamin <=> Triphosphate + Cobamide coenzyme (R01492, EC 2.5.1.17). Catalysed by cob(I)alamin adenosyltransferase: MMAB.
* Deoxycytidine <=> dCMP. dCMP + H2O <=> Deoxycytidine + Orthophosphate (R01664, EC 3.1.3.5, 3.1.3.89). Catalysed by 5'-nucleotidase: 104534720, NT5M, NT5C, NT5C1A, 104544373, 104547878; 5'-deoxynucleotidase: HDDC2; 5'-nucleotidase: NT5E.
* Deoxycytidine <=> dCMP. ATP + Deoxycytidine <=> ADP + dCMP (R01666, EC 2.7.1.74). Catalysed by deoxycitidine/deoxyadenosine/deoxyguanosine kinase: 104535020, DCK.
* Butanoic acid <=> Butanoyl-CoA. ATP + Butanoic acid + CoA <=> AMP + Diphosphate + Butanoyl-CoA (R01176, EC 6.2.1.2). Catalysed by medium-chain acyl-CoA synthetase: 104533998, 104546862, 104546870.
* Pyridoxal <=> 4-Pyridoxate. Pyridoxal + Oxygen + H2O <=> 4-Pyridoxate + Hydrogen peroxide (R01709, EC 1.2.3.1). Catalysed by aldehyde oxidase: AOX1.
* (R)-S-Lactoylglutathione <=> (R)-Lactate. (R)-S-Lactoylglutathione + H2O <=> Glutathione + (R)-Lactate (R01736, EC 3.1.2.6). Catalysed by hydroxyacylglutathione hydrolase: HAGH (104534330).
* D-Sorbitol <=> alpha-D-Glucose. D-Sorbitol + NADP+ <=> alpha-D-Glucose + NADPH + H+ (R01787, EC 1.1.1.21). Catalysed by aldehyde reductase: AKR1E2, 104547424, 104548230, 104548231, 104548232.
* Sedoheptulose <=> Sedoheptulose 7-phosphate. ATP + Sedoheptulose <=> ADP + Sedoheptulose 7-phosphate (R01844, EC 2.7.1.14). Catalysed by sedoheptulokinase: SHPK (104545578).
* D-Glucosamine <=> D-Glucosamine 6-phosphate. ATP + D-Glucosamine <=> ADP + D-Glucosamine 6-phosphate (R01961, EC 2.7.1.1). Catalysed by hexokinase: HKDC1, HK1, 104548379.
* Imidazole-4-acetaldehyde <=> Imidazole-4-acetate. Imidazole-4-acetaldehyde + NAD+ + H2O <=> Imidazole-4-acetate + NADH + H+ (R04065, EC 1.2.1.3). Catalysed by aldehyde dehydrogenase (NAD+): ALDH2, ALDH3A2; aldehyde dehydrogenase family 9 member A1: ALDH9A1; aldehyde dehydrogenase family 7 member A1: ALDH7A1.
* Histamine <=> N-Methylhistamine. S-Adenosyl-L-methionine + Histamine <=> S-Adenosyl-L-homocysteine + N-Methylhistamine (R02155, EC 2.1.1.8). Catalysed by histamine N-methyltransferase: 104542051.
* N-Methylhistamine <=> Methylimidazole acetaldehyde. N-Methylhistamine + H2O + Oxygen <=> Methylimidazole acetaldehyde + Ammonia + Hydrogen peroxide (R04674, EC 1.4.3.4). Catalysed by monoamine oxidase: 104546479, 104546480.
* Methylimidazole acetaldehyde <=> Methylimidazoleacetic acid. Methylimidazole acetaldehyde + NAD+ + H2O <=> Methylimidazoleacetic acid + NADH + H+ (R04996, EC 1.2.1.5). Catalysed by aldehyde dehydrogenase (NAD(P)+): 104548127, 104548128.
* 5alpha-Pregnane-3,20-dione <=> Progesterone. 5alpha-Pregnane-3,20-dione + NADP+ <=> Progesterone + NADPH + H+ (R02208, EC 1.3.1.22). Catalysed by 3-oxo-5-alpha-steroid 4-dehydrogenase 1: SRD5A1; 3-oxo-5-alpha-steroid 4-dehydrogenase 2: SRD5A2; 3-oxo-5-alpha-steroid 4-dehydrogenase 3 / polyprenol reductase: SRD5A3.
* Prostaglandin H2 <=> Prostaglandin G2. Prostaglandin H2 + Acceptor + H2O <=> Prostaglandin G2 + Reduced acceptor (R00073, EC 1.14.99.1). Catalysed by prostaglandin-endoperoxide synthase 1: PTGS1 (104548844); prostaglandin-endoperoxide synthase 2: PTGS2 (104533596).
* Prostaglandin G2 <=> Arachidonate. Arachidonate + 2 Oxygen <=> Prostaglandin G2 (R01590, EC 1.14.99.1). Catalysed by prostaglandin-endoperoxide synthase 1: PTGS1; prostaglandin-endoperoxide synthase 2: PTGS2.
* Arachidonate <=> Phosphatidylcholine. Phosphatidylcholine + H2O <=> 1-Acyl-sn-glycero-3-phosphocholine + Arachidonate (R01317, EC 3.1.1.4). Catalysed by secretory phospholipase A2: PLA2G12A, PLA2G1B, 104538912, PLA2G2E, 104546248, 104546250, 104547393, PLA2G12B; cytosolic phospholipase A2: PLA2G4A, 104539274, PLA2G4F, 104539942, 104539943, 104544273, 104544274, 104544275, PLA2G4B; calcium-independent phospholipase A2: PLA2G6.
* Arachidonate <=> 14,15-EET. Arachidonate + Oxygen + NADPH + H+ <=> 14,15-EET + NADP+ + H2O (R07048, EC 1.14.14.1). Catalysed by cytochrome P450 family 2 subfamily C: 104534424; cytochrome P450 family 2 subfamily J: 104535857, 104535919.
* 14,15-EET <=> 14,15-DHET. 14,15-EET + H2O <=> 14,15-DHET (R07108, EC 3.3.2.10). Catalysed by soluble epoxide hydrolase / lipid-phosphate phosphatase: EPHX2.
* Arachidonate <=> 11,12-EET. Arachidonate + Oxygen + NADPH + H+ <=> 11,12-EET + NADP+ + H2O (R07050, EC 1.14.14.1). Catalysed by cytochrome P450 family 2 subfamily C: 104534424; cytochrome P450 family 2 subfamily J: 104535857, 104535919.
* 11,12-EET <=> 11,12-DHET. 11,12-EET + H2O <=> 11,12-DHET (R07109, EC 3.3.2.10). Catalysed by soluble epoxide hydrolase / lipid-phosphate phosphatase: EPHX2.
* Arachidonate <=> 8,9-EET. Arachidonate + Oxygen + NADPH + H+ <=> 8,9-EET + NADP+ + H2O (R07051, EC 1.14.14.1). Catalysed by cytochrome P450 family 2 subfamily C: 104534424; cytochrome P450 family 2 subfamily J: 104535857, 104535919.
* 8,9-EET <=> 8,9-DHET. 8,9-EET + H2O <=> 8,9-DHET (R07110, EC 3.3.2.10). Catalysed by soluble epoxide hydrolase / lipid-phosphate phosphatase: EPHX2.
* Arachidonate <=> 5,6-EET. Arachidonate + Oxygen + NADPH + H+ <=> 5,6-EET + NADP+ + H2O (R07052, EC 1.14.14.1). Catalysed by cytochrome P450 family 2 subfamily C: 104534424; cytochrome P450 family 2 subfamily J: 104535857, 104535919.
* 5,6-EET <=> 5,6-DHET. 5,6-EET + H2O <=> 5,6-DHET (R07111, EC 3.3.2.10). Catalysed by soluble epoxide hydrolase / lipid-phosphate phosphatase: EPHX2.
* Prostaglandin D2 <=> Prostaglandin H2. Prostaglandin H2 <=> Prostaglandin D2 (R02266, EC 5.3.99.2). Catalysed by prostaglandin-H2 D-isomerase: 104536223; prostaglandin-H2 D-isomerase / glutathione transferase: HPGDS.
* Thromboxane A2 <=> Prostaglandin H2. Prostaglandin H2 <=> Thromboxane A2 (R02268, EC 5.3.99.5). Catalysed by thromboxane-A synthase: TBXAS1 (104542528).
* Nicotinamide-beta-riboside <=> Nicotinamide. Nicotinamide-beta-riboside + Orthophosphate <=> Nicotinamide + alpha-D-Ribose 1-phosphate (R02294, EC 2.4.2.1). Catalysed by purine-nucleoside phosphorylase: PNP.
